A KEGG organism pathway
Organism: Sphingobacterium sp. B29 (Prokaryotes > Bacteria > Bacteroidota > Sphingobacterium)
Projected from a reference pathway through KEGG orthologs, so not all of it need apply to this organism.

Reactions:
3-Oxoacyl-CoA <=> (3S)-3-Hydroxyacyl-CoA. (3S)-3-Hydroxyacyl-CoA + NAD+ <=> 3-Oxoacyl-CoA + NADH + H+ (R01778, EC 1.1.1.35). Catalysed by 3-hydroxyacyl-CoA dehydrogenase: BV902_22405.
3-Oxohexanoyl-CoA <=> (S)-Hydroxyhexanoyl-CoA. (S)-Hydroxyhexanoyl-CoA + NAD+ <=> 3-Oxohexanoyl-CoA + NADH + H+ (R04748, EC 1.1.1.35). Catalysed by 3-hydroxyacyl-CoA dehydrogenase: BV902_22405.
3-Oxooctanoyl-CoA <=> (S)-3-Hydroxyoctanoyl-CoA. (S)-3-Hydroxyoctanoyl-CoA + NAD+ <=> 3-Oxooctanoyl-CoA + NADH + H+ (R04745, EC 1.1.1.35). Catalysed by 3-hydroxyacyl-CoA dehydrogenase: BV902_22405.
3-Oxodecanoyl-CoA <=> (S)-Hydroxydecanoyl-CoA. (S)-Hydroxydecanoyl-CoA + NAD+ <=> 3-Oxodecanoyl-CoA + NADH + H+ (R04743, EC 1.1.1.35). Catalysed by 3-hydroxyacyl-CoA dehydrogenase: BV902_22405.
3-Oxododecanoyl-CoA <=> (S)-3-Hydroxydodecanoyl-CoA. (S)-3-Hydroxydodecanoyl-CoA + NAD+ <=> 3-Oxododecanoyl-CoA + NADH + H+ (R04741, EC 1.1.1.35). Catalysed by 3-hydroxyacyl-CoA dehydrogenase: BV902_22405.
3-Oxotetradecanoyl-CoA <=> (S)-3-Hydroxytetradecanoyl-CoA. (S)-3-Hydroxytetradecanoyl-CoA + NAD+ <=> 3-Oxotetradecanoyl-CoA + NADH (R04739, EC 1.1.1.35). Catalysed by 3-hydroxyacyl-CoA dehydrogenase: BV902_22405.
3-Oxopalmitoyl-CoA <=> (S)-3-Hydroxyhexadecanoyl-CoA. (S)-3-Hydroxyhexadecanoyl-CoA + NAD+ <=> 3-Oxopalmitoyl-CoA + NADH + H+ (R04737, EC 1.1.1.35). Catalysed by 3-hydroxyacyl-CoA dehydrogenase: BV902_22405.

The pathway described above: Fatty acid elongation - Sphingobacterium sp. B29
KEGG pathway sphn00062
Class: Metabolism > Lipid metabolism
